Vitamin B2 metabolism in Escherichia coli KTE237
Subsystem of AGORA2 Escherichia coli KTE237, a genome-scale metabolic model of Escherichia coli KTE237, version 2.01. It holds 16 reactions and 19 genes.

- D-ribulose 5-phosphate(2-) → 3,4-dihydroxy-2-butanone 4-phosphate + Formate + H+ in the cytosol. 3,4-Dihydroxy-2-butanone-4-phosphate synthase (EC 4.1.99.12), encoded by 1181781.3.3880_6.peg.
- 4-(1-D-Ribitylamino)-5-aminouracil + 3,4-dihydroxy-2-butanone 4-phosphate → 6,7-Dimethyl-8-(1-D-ribityl)lumazine + 2 H2O + phosphate in the cytosol. riboflavin synthase (EC 2.5.1.9), encoded by 1181781.3.633_8.peg.
- 2 6,7-Dimethyl-8-(1-D-ribityl)lumazine → 4-(1-D-Ribitylamino)-5-aminouracil + Riboflavin in the cytosol. riboflavin synthase (EC 2.5.1.9), encoded by 1181781.3.2148_10.peg.
- CTP + Riboflavin ⇌ CDP + FMN + H+ in the cytosol. CTP:riboflavin 5-phosphotransferase, encoded by WP_001309778.1.
- FMN + H2O → phosphate + Riboflavin in the cytosol. Acid Phosphatase (FMN) (EC 3.1.3.2), encoded by WP_000114258.1.
- ATP + Riboflavin → ADP + FMN + H+ in the cytosol. Riboflavin Kinase (EC 2.7.1.26), encoded by 1181781.3.220_19_17.peg.
- ATP + FMN + H+ → FAD + Diphosphate in the cytosol. FMN Adenylyltransferase (EC 2.7.7.2), encoded by 1181781.3.220_19_17.peg.
- FMN + H+ + NADH → Reduced FMN + NAD+ in the cytosol. FMN reductase (EC 1.5.1.29), encoded by WP_001028095.1 or A199_RS18560.
- 2,5-Diamino-6-(ribosylamino)-4-(3H)-pyrimidinone 5-phosphate + H2O + H+ → 5-Amino-6-(5-phosphoribosylamino)uracil + Ammonium in the cytosol. diaminohydroxyphosphoribosylaminopryrimidine deaminase (25drapp) (EC 3.5.4.26), encoded by 1181781.3.632_2_5.peg.
- 5-Amino-6-(5-phosphoribosylamino)uracil + H+ + NADPH → 5-Amino-6-(5-phosphoribitylamino)uracil + NADP+ in the cytosol. 5-amino-6-(5-phosphoribosylamino)uracil reductase (EC 1.1.1.193), encoded by 1181781.3.632_2_5.peg.
- 5-Amino-6-(5-phosphoribitylamino)uracil + H2O → 4-(1-D-Ribitylamino)-5-aminouracil + phosphate in the cytosol. pyrimidine phosphatase (EC 3.1.3.-), encoded by WP_001298457.1.
- 4 Fe2+ + 4 H+ + O2 → 4 Fe3+ + 2 H2O in the cytosol. Ferroxidase (EC 1.16.3.1), encoded by A199_RS19200.
- GTP + 3 H2O → 2,5-Diamino-6-hydroxy-4-(5-phosphoribosylamino)-pyrimidine + Formate + 2 H+ + Diphosphate in the cytosol. GTP cyclohydrolase II (EC 3.5.4.25), encoded by 1181781.3.1730.peg.
- 2,5-Diamino-6-hydroxy-4-(5-phosphoribosylamino)-pyrimidine + H2O + H+ → 5-Amino-6-(5-phosphoribosylamino)uracil + Ammonium in the cytosol. diaminohydroxyphosphoribosylaminopyrimidine deaminase (EC 3.5.4.26), encoded by (A199_RS21710 and A199_RS21710) or (A199_RS07790 or WP_000012245.1).
- ATP + GTP → AMP + Guanosine 3-diphosphate 5-triphosphate + H+ in the cytosol. GTP diphosphokinase (EC 2.7.6.5), encoded by A199_RS08420 or A199_RS03625.
- H2O + NMN → phosphate + N-Ribosylnicotinamide in the cytosol. 5-Nucleotidase (dTMP) (EC 3.1.3.35, 3.1.3.5, 3.1.3.89), encoded by A199_RS21375 or A199_RS01100.

Genes: WP_000114258.1, 1181781.3.632_2_5.peg, 1181781.3.3880_6.peg, A199_RS21710, A199_RS07790, WP_000012245.1, A199_RS19200, 1181781.3.220_19_17.peg, WP_001028095.1, A199_RS18560, 1181781.3.1730.peg, A199_RS08420, A199_RS03625, A199_RS21375, A199_RS01100, WP_001298457.1, WP_001309778.1, 1181781.3.633_8.peg, 1181781.3.2148_10.peg